# Pentose and glucuronate interconversions - Vibrio cholerae O1 LMA3984-4
KEGG pathway vcl00040
Organism: Vibrio cholerae O1 LMA3984-4 (Prokaryotes > Bacteria > other Gammaproteobacteria > Vibrio)
Projected from a reference pathway through KEGG orthologs, so not all of it need apply to this organism.
Only part of this genome's gene assignments is listed here.
Class: Metabolism > Carbohydrate metabolism

## Reactions
  UDP-glucose <=> UDP-glucuronate. UDP-glucose + H2O + 2 NAD+ <=> UDP-glucuronate + 2 NADH + 2 H+ (R00286, EC 1.1.1.22). Catalysed by UDPglucose 6-dehydrogenase: VCLMA_B0561.
  D-Glucose 1-phosphate => UDP-glucose. UTP + D-Glucose 1-phosphate <=> Diphosphate + UDP-glucose (R00289, EC 2.7.7.9). Catalysed by UTP--glucose-1-phosphate uridylyltransferase: VCLMA_A0353.
  3-Dehydro-L-gulonate 6-phosphate => L-Xylulose 5-phosphate. 3-Dehydro-L-gulonate 6-phosphate + H+ <=> L-Xylulose 5-phosphate + CO2 (R07125, EC 4.1.1.85). Catalysed by 3-dehydro-L-gulonate-6-phosphate decarboxylase: VCLMA_B0214.
  D-Ribulose 5-phosphate <=> D-Xylulose 5-phosphate (R01529, EC 5.1.3.1). Catalysed by ribulose-phosphate 3-epimerase: VCLMA_A2320.
  L-Ribulose 5-phosphate <=> L-Xylulose 5-phosphate (R03244, EC 5.1.3.22). Catalysed by L-ribulose-5-phosphate 3-epimerase: VCLMA_B0213.
  L-Ribulose 5-phosphate <=> D-Xylulose 5-phosphate (R05850, EC 5.1.3.4). Catalysed by L-ribulose-5-phosphate 4-epimerase: VCLMA_B0216.
